Nitrotoluene degradation in Shouchella clausii
Subsystem of 79880.20 (emmamglass/ProbioticsAndWomensHealth), a genome-scale metabolic model of Shouchella clausii. It holds 4 reactions and 3 genes.
The model file names no subsystems; reactions are grouped by the subsystem or pathway that their identifiers have in BiGG, VMH, KEGG or MetaCyc, so a group may be only a fragment of its pathway.
The model names genes by KEGG entries, such as adp:NCTC12871_01555. These are probably homologs, not this organism's own genes.

reaction | equation | compartment | EC | gene rule | PMID
rxn07804_c: rxn07804 | Trinitrotoluene + 2 NADPH + 2 H+ <-> 4-Hydroxylamino-2,6-dinitrotoluene + H2O + 2 NADP | cytosol | 1.-.-.- | adp:NCTC12871_01555 or bmur:ABE28_004020 | -
rxn07807_c: rxn07807 | 2 NADH + 2 H+ + Trinitrotoluene <-> H2O + 2 NAD + 4-Hydroxylamino-2,6-dinitrotoluene | cytosol | 1.-.-.- | adp:NCTC12871_01555 or bmur:ABE28_004020 | -
rxn07832_c: rxn07832 | 2 NADH + 2 H+ + Trinitrotoluene <-> 2-Hydroxylamino-4,6-dinitrotoluene + H2O + 2 NAD | cytosol | 1.-.-.- | adp:NCTC12871_01555 or bmur:ABE28_004020 | -
rxn07826_c: acetyl-CoA:2,4-diamino-6-nitrotoluene N-acetyltransferase | 2,4-Diamino-6-nitrotoluene + Acetyl-CoA -> 4-Acetamido-2-amino-6-nitrotoluene + CoA | cytosol | 2.3.1.5 | msg:MSMEI_0299 | -

Genes: adp:NCTC12871_01555, bmur:ABE28_004020, msg:MSMEI_0299